Lactobacillus reuteri strain MM34-4A (Tjmoutinho/Lactobacillus): Transport
Organism: Limosilactobacillus reuteri
86 reactions and 55 genes.
The model file names no subsystems; reactions are grouped by the subsystem or pathway that their identifiers have in BiGG, VMH, KEGG or MetaCyc, so a group may be only a fragment of its pathway.

1. hydrogenase (ubiquinone-8: 2 protons), EC 1.18.99.1
   2 H+ [cytosol] + H2 [cytosol] + Ubiquinone-8 [cytosol] -> 2 H+ [extracellular] + Ubiquinol-8 [cytosol]
   Genes: 1598_._290_._peg_._1317

2. L-methionine R-oxide transport via ABC system
   H2O [cytosol] + ATP [cytosol] + L-methionine R-oxide [extracellular] -> ADP [cytosol] + Phosphate [cytosol] + H+ [cytosol] + L-methionine R-oxide [cytosol]
   Genes: (1598_._290_._peg_._1966 or 1598_._290_._peg_._2058 or 1598_._290_._peg_._2132) and 1598_._290_._peg_._2134

3. Lead (Pb+2) ABC transporter
   H2O [cytosol] + ATP [cytosol] + Pb [cytosol] -> ADP [cytosol] + Phosphate [cytosol] + H+ [cytosol] + Pb [extracellular]
   Genes: 1598_._290_._peg_._1194 or 1598_._290_._peg_._129 or 1598_._290_._peg_._1438 or 1598_._290_._peg_._594

4. glycine transport in/out via proton symport, EC 2.A.3.1.-
   Glycine [extracellular] + H+ [extracellular] <-> Glycine [cytosol] + H+ [cytosol]
   Genes: 1598_._290_._peg_._110 or 1598_._290_._peg_._694

5. salicin transport via PEP:Pyr PTS
   Phosphoenolpyruvate [cytosol] + Salicin [extracellular] <-> Pyruvate [cytosol] + Salicin-6P [cytosol]
   Genes: 1598_._290_._peg_._1882 or 1598_._290_._peg_._793

6. D-glucosamine transport via PEP:Pyr PTS
   Phosphoenolpyruvate [cytosol] + GLUM [extracellular] <-> Pyruvate [cytosol] + D-Glucosamine phosphate [cytosol]
   Genes: 1598_._290_._peg_._1882 or 1598_._290_._peg_._793

7. D-fructose transport via PEP:Pyr PTS
   Phosphoenolpyruvate [cytosol] + D-Fructose [extracellular] <-> Pyruvate [cytosol] + D-fructose-1-phosphate [cytosol]
   Genes: 1598_._290_._peg_._1882 or 1598_._290_._peg_._793

8. mannitol transport via PEP:Pyr PTS
   Phosphoenolpyruvate [cytosol] + D-Mannitol [extracellular] <-> Pyruvate [cytosol] + D-mannitol-1-phosphate [cytosol]
   Genes: 1598_._290_._peg_._1882 or 1598_._290_._peg_._793

9. maltose transport via PEP:Pyr PTS
   Phosphoenolpyruvate [cytosol] + Maltose [extracellular] <-> Pyruvate [cytosol] + maltose-6-phosphate [cytosol]
   Genes: 1598_._290_._peg_._1882 or 1598_._290_._peg_._793

10. sucrose transport via PEP:Pyr PTS
   Phosphoenolpyruvate [cytosol] + Sucrose [extracellular] <-> Pyruvate [cytosol] + 6-Phosphosucrose [cytosol]
   Genes: 1598_._290_._peg_._1882 or 1598_._290_._peg_._793

11. Galactitol transport via PEP:Pyr PTS
   Phosphoenolpyruvate [cytosol] + Dulcose [extracellular] <-> Pyruvate [cytosol] + Galactitol 1-phosphate [cytosol]
   Genes: (1598_._290_._peg_._1882 or 1598_._290_._peg_._793) and 1598_._290_._peg_._1282

12. N-Acetyl-D-glucosamine transport via PEP:Pyr PTS
   Phosphoenolpyruvate [cytosol] + N-Acetyl-D-glucosamine [extracellular] <-> Pyruvate [cytosol] + N-Acetyl-D-glucosamine 6-phosphate [cytosol]
   Genes: 1598_._290_._peg_._1882 or 1598_._290_._peg_._793

13. arbutin transport via PEP:Pyr PTS
   Phosphoenolpyruvate [cytosol] + Ursin [extracellular] <-> Pyruvate [cytosol] + Arbutin-6P [cytosol]
   Genes: 1598_._290_._peg_._1882 or 1598_._290_._peg_._793

14. D-sorbitol transport via PEP:Pyr PTS
   Phosphoenolpyruvate [cytosol] + Sorbitol [extracellular] <-> Pyruvate [cytosol] + Sorbitol 6-phosphate [cytosol]
   Genes: 1598_._290_._peg_._1882 or 1598_._290_._peg_._793

15. D-mannose transport via PEP:Pyr PTS
   Phosphoenolpyruvate [cytosol] + D-Mannose [extracellular] <-> Pyruvate [cytosol] + D-mannose-6-phosphate [cytosol]
   Genes: 1598_._290_._peg_._1882 or 1598_._290_._peg_._793

16. D-glucose transport via PEP:Pyr PTS
   D-Glucose [extracellular] + Phosphoenolpyruvate [cytosol] <-> Pyruvate [cytosol] + D-glucose-6-phosphate [cytosol]
   Genes: 1598_._290_._peg_._1882 or 1598_._290_._peg_._793

17. trehalose transport via PEP:Pyr PTS
   Phosphoenolpyruvate [cytosol] + TRHL [extracellular] <-> Pyruvate [cytosol] + Trehalose 6-phosphate [cytosol]
   Genes: 1598_._290_._peg_._1882 or 1598_._290_._peg_._793

18. cellobiose transport via PEP:Pyr PTS
   Phosphoenolpyruvate [cytosol] + CELB [extracellular] <-> Pyruvate [cytosol] + cellobiose 6-phoshate [cytosol]
   Genes: 1598_._290_._peg_._144

19. Cadmium-translocating P-type ATPase, EC 3.6.3.3, 3.6.3.46, 3.A.3.-.-
   H2O [cytosol] + ATP [cytosol] + Cd2+ [cytosol] -> ADP [cytosol] + Phosphate [cytosol] + H+ [cytosol] + Cd2+ [extracellular]
   Genes: 1598_._290_._peg_._1194 or 1598_._290_._peg_._129 or 1598_._290_._peg_._1438 or 1598_._290_._peg_._594

20. H2Ot5
   H2O [cytosol] -> H2O [extracellular]

21. Na+/glutamate symport
   L-Glutamate [extracellular] + Na+ [extracellular] <-> L-Glutamate [cytosol] + Na+ [cytosol]
   Genes: 1598_._290_._peg_._2095

22. L-arabinose transport via proton symport
   H+ [extracellular] + L-Arabinose [extracellular] <-> H+ [cytosol] + L-Arabinose [cytosol]
   Genes: 1598_._290_._peg_._1656

23. D-gluconate transport via proton symport, reversible
   H+ [extracellular] + GLCN [extracellular] <-> H+ [cytosol] + GLCN [cytosol]
   Genes: 1598_._290_._peg_._2076

24. Ammonia transport via diffusion
   NH3 [extracellular] <-> NH3 [cytosol]
   Genes: 1598_._290_._peg_._1184

25. arginine/ornithine antiporter
   L-Arginine [extracellular] + Ornithine [cytosol] <-> L-Arginine [cytosol] + Ornithine [extracellular]
   Genes: 1598_._290_._peg_._115 or 1598_._290_._peg_._116 or 1598_._290_._peg_._1360 or 1598_._290_._peg_._1460 or 1598_._290_._peg_._1999 or 1598_._290_._peg_._2212 or 1598_._290_._peg_._2213

26. iron (II) transport via ABC system
   H2O [cytosol] + ATP [cytosol] + Fe2+ [extracellular] -> ADP [cytosol] + Phosphate [cytosol] + H+ [cytosol] + Fe2+ [cytosol]
   Genes: 1598_._290_._peg_._1815

27. phosphate-transporting ATPase, EC 3.6.3.27, 3.A.1.7.-, 7.3.2.1
   H2O [cytosol] + ATP [cytosol] + Phosphate [extracellular] <-> ADP [cytosol] + 2 Phosphate [cytosol] + H+ [cytosol]
   Genes: 1598_._290_._peg_._2070 and 1598_._290_._peg_._2071 and 1598_._290_._peg_._2072 and 1598_._290_._peg_._2073

28. nonpolar-amino-acid-transporting ATPase, EC 3.6.3.22
   H2O [cytosol] + ATP [cytosol] + L-Methionine [extracellular] -> ADP [cytosol] + Phosphate [cytosol] + L-Methionine [cytosol] + H+ [cytosol]
   Genes: (1598_._290_._peg_._1966 or 1598_._290_._peg_._2058 or 1598_._290_._peg_._2132) and 1598_._290_._peg_._2134

29. cytochrome oxidase bo3 (ubiquinol-8: 2.5 protons)
   0.5 O2 [cytosol] + 2.5 H+ [cytosol] + Ubiquinol-8 [cytosol] -> H2O [cytosol] + 2.5 H+ [extracellular] + Ubiquinone-8 [cytosol]
   Genes: 1598_._290_._peg_._1317 and 1598_._290_._peg_._1318

30. zinc transport via ABC system, EC 3.A.1.15.-, 7.2.2.s
   H2O [cytosol] + ATP [cytosol] + Zn2+ [extracellular] -> ADP [cytosol] + Phosphate [cytosol] + Zn2+ [cytosol] + H+ [cytosol]
   Genes: 1598_._290_._peg_._1813

31. D-serine transport via proton symport, EC 2.A.3.1.-
   H+ [extracellular] + D-Serine [extracellular] <-> H+ [cytosol] + D-Serine [cytosol]
   Genes: 1598_._290_._peg_._110 or 1598_._290_._peg_._694

32. SERt2, EC 2.A.42.-.-
   L-Serine [extracellular] + H+ [extracellular] <-> L-Serine [cytosol] + H+ [cytosol]
   Genes: 1598_._290_._peg_._110 or 1598_._290_._peg_._694

33. D-xylose transport in via proton symport
   H+ [extracellular] + Xylose [extracellular] <-> H+ [cytosol] + Xylose [cytosol]
   Genes: 1598_._290_._peg_._1656

34. D-methionine transport via ABC system, EC 7.4.2.j
   H2O [cytosol] + ATP [cytosol] + D-Methionine [extracellular] -> ADP [cytosol] + Phosphate [cytosol] + H+ [cytosol] + D-Methionine [cytosol]
   Genes: (1598_._290_._peg_._1966 or 1598_._290_._peg_._2058 or 1598_._290_._peg_._2132) and 1598_._290_._peg_._2134

35. Xanthine ion-coupled transport, EC 2.A.40.-.-
   H+ [extracellular] + XAN [extracellular] <-> H+ [cytosol] + XAN [cytosol]
   Genes: 1598_._290_._peg_._1915

36. riboflavin transport in via proton symport
   H+ [extracellular] + Riboflavin [extracellular] <-> H+ [cytosol] + Riboflavin [cytosol]
   Genes: 1598_._290_._peg_._722

37. D-alanine transport via proton symport, EC 2.A.3.1.-
   H+ [extracellular] + D-Alanine [extracellular] <-> H+ [cytosol] + D-Alanine [cytosol]
   Genes: (1598_._290_._peg_._110 or 1598_._290_._peg_._694) or (1598_._290_._peg_._110 or 1598_._290_._peg_._694)

38. D-galactose transport in via proton symport
   H+ [extracellular] + Galactose [extracellular] <-> H+ [cytosol] + Galactose [cytosol]
   Genes: 1598_._290_._peg_._1656 or 1598_._290_._peg_._1073

39. Na+/malate symporter
   L-Malate [extracellular] + Na+ [extracellular] <-> L-Malate [cytosol] + Na+ [cytosol]
   Genes: 1598_._290_._peg_._405

40. Maltose permease MAL31, EC 2.A.56.-.-
   H+ [extracellular] + L-Malate [extracellular] <-> H+ [cytosol] + L-Malate [cytosol]
   Genes: 1598_._290_._peg_._405

41. L-lysine reversible transport via proton symport
   L-Lysine [extracellular] + H+ [extracellular] <-> L-Lysine [cytosol] + H+ [cytosol]
   Genes: 1598_._290_._peg_._1122

42. ATP phosphohydrolase (ferric-ion-transporting), EC 3.6.3.30, 7.2.2.e
   H2O [cytosol] + ATP [cytosol] + fe3 [extracellular] -> ADP [cytosol] + Phosphate [cytosol] + H+ [cytosol] + fe3 [cytosol]

43. Proton sodium antiport
   H+ [cytosol] + Na+ [extracellular] <-> H+ [extracellular] + Na+ [cytosol]
   Genes: 1598_._290_._peg_._809 or 1598_._290_._peg_._1275 or (1598_._290_._peg_._1275 and 1598_._290_._peg_._964)

44. Nitrate reductase (Menaquinol-8)
   2 H+ [cytosol] + Nitrate [cytosol] + Menaquinol 8 [cytosol] <-> H2O [cytosol] + 2 H+ [extracellular] + Nitrite [cytosol] + Menaquinone 8 [cytosol]
   Genes: 1598_._290_._peg_._1481 and 1598_._290_._peg_._1482 and 1598_._290_._peg_._1485

45. manganese transport in via proton symport, EC 2.A.55.-.-
   Mn2+ [extracellular] + H+ [extracellular] -> Mn2+ [cytosol] + H+ [cytosol]
   Genes: 1598_._290_._peg_._1369 or 1598_._290_._peg_._828

46. cobalt transport in/out via permease (no H+)
   Co2+ [cytosol] <-> Co2+ [extracellular]
   Genes: 1598_._290_._peg_._1917

47. Nitrate reductase (Ubiquinol-8), EC 1.7.99.4
   2 H+ [cytosol] + Nitrate [cytosol] + Ubiquinol-8 [cytosol] -> H2O [cytosol] + 2 H+ [extracellular] + Nitrite [cytosol] + Ubiquinone-8 [cytosol]
   Genes: 1598_._290_._peg_._1481 and 1598_._290_._peg_._1482 and 1598_._290_._peg_._1485

48. L-methionine S-oxide transport via ABC system
   H2O [cytosol] + ATP [cytosol] + L-Methionine S-oxide [extracellular] -> ADP [cytosol] + Phosphate [cytosol] + H+ [cytosol] + L-Methionine S-oxide [cytosol]
   Genes: (1598_._290_._peg_._1966 or 1598_._290_._peg_._2058 or 1598_._290_._peg_._2132) and 1598_._290_._peg_._2134

49. chlorideion transport out via diffusion
   Cl- [cytosol] <-> Cl- [extracellular]
   Genes: 1598_._290_._peg_._2144

50. Transport of a-ketoglutarate, extracellular, EC 2.A.1.6.-
   2-Oxoglutarate [extracellular] + H+ [extracellular] <-> 2-Oxoglutarate [cytosol] + H+ [cytosol]
   Genes: 1598_._290_._peg_._405

51. Mercury (Hg+2) ABC transporter
   H2O [cytosol] + ATP [cytosol] + Hg2+ [cytosol] -> ADP [cytosol] + Phosphate [cytosol] + H+ [cytosol] + Hg2+ [extracellular]
   Genes: 1598_._290_._peg_._1194 or 1598_._290_._peg_._129 or 1598_._290_._peg_._1438 or 1598_._290_._peg_._594

52. cytochrome oxidase bd (menaquinol-8: 2 protons)
   0.5 O2 [cytosol] + 2 H+ [cytosol] + Menaquinol 8 [cytosol] -> H2O [cytosol] + 2 H+ [extracellular] + Menaquinone 8 [cytosol]
   Genes: 1598_._290_._peg_._1317 or 1598_._290_._peg_._1318

53. Biotin ABC transporter
   H2O [cytosol] + ATP [cytosol] + BIOT [extracellular] -> ADP [cytosol] + Phosphate [cytosol] + H+ [cytosol] + BIOT [cytosol]
   Genes: 1598_._290_._peg_._746

54. O2 transport via diffusion
   O2 [extracellular] <-> O2 [cytosol]

55. Uracil permease, EC 2.A.40.-.-
   H+ [extracellular] + Uracil [extracellular] <-> H+ [cytosol] + Uracil [cytosol]
   Genes: 1598_._290_._peg_._790

56. ATP phosphohydrolase (polar-amino-acid-importing), EC 3.6.3.21, 7.4.2.1
   H2O [cytosol] + ATP [cytosol] + L-Glutamine [extracellular] -> ADP [cytosol] + Phosphate [cytosol] + L-Glutamine [cytosol] + H+ [cytosol]
   Genes: 1598_._290_._peg_._112 or 1598_._290_._peg_._1133

57. Potassium uptake, EC 1.A.1.-.-
   K+ [extracellular] <-> K+ [cytosol]
   Genes: 1598_._290_._peg_._884

58. thiamine transport via ABC system, EC 7.6.2.p
   H2O [cytosol] + ATP [cytosol] + Thiamin [extracellular] -> ADP [cytosol] + Phosphate [cytosol] + H+ [cytosol] + Thiamin [cytosol]
   Genes: 1598_._290_._peg_._1272 and 1598_._290_._peg_._1273

59. CO2 transporter via diffusion
   CO2 [extracellular] <-> CO2 [cytosol]

60. L-tryptophan transport in via proton symport, EC 2.A.3.1.-
   L-Tryptophan [extracellular] + H+ [extracellular] -> L-Tryptophan [cytosol] + H+ [cytosol]

61. S-Adenosyl-L-homocysteine transporter
   S-Ribosylhomocysteine [extracellular] -> S-Ribosylhomocysteine [cytosol]

62. Guanosine ion-coupled transport
   H+ [extracellular] + Guanosine [extracellular] -> H+ [cytosol] + Guanosine [cytosol]

63. NADP transporter
   NADP [extracellular] -> NADP [cytosol]

64. Octadecanoate transport via proton symport
   H+ [extracellular] + ocdca [extracellular] -> H+ [cytosol] + ocdca [cytosol]

65. NADH dehydrogenase (demethylmenaquinone-8 & 2.8 protons), EC 1.6.5.3
   NAD [cytosol] + 2.8 H+ [extracellular] + 2-Demethylmenaquinol 8 [cytosol] -> NADH [cytosol] + 3.8 H+ [cytosol] + 2-Demethylmenaquinone 8 [cytosol]

66. Dephospho-CoA transporter
   2 H+ [extracellular] + Dephospho-CoA [extracellular] -> 2 H+ [cytosol] + Dephospho-CoA [cytosol]

67. 4-Hydroxybenzoate transport via proton symport
   H+ [extracellular] + 4-Hydroxybenzoate [extracellular] -> H+ [cytosol] + 4-Hydroxybenzoate [cytosol]

68. PHEt6, EC 2.A.3.1.-
   L-Phenylalanine [extracellular] + H+ [extracellular] -> L-Phenylalanine [cytosol] + H+ [cytosol]

69. TYRt6, EC 2.A.3.1.-
   H+ [extracellular] + L-Tyrosine [extracellular] -> H+ [cytosol] + L-Tyrosine [cytosol]

70. Heme transport via ABC system
   H2O [cytosol] + ATP [cytosol] + Heme [extracellular] -> ADP [cytosol] + Phosphate [cytosol] + Heme [cytosol] + H+ [cytosol]

71. oxidized glutathione irreversible uniport
   Oxidized glutathione [extracellular] -> Oxidized glutathione [cytosol]

72. HISt2
   H+ [extracellular] + L-Histidine [extracellular] -> H+ [cytosol] + L-Histidine [cytosol]

73. Branched chain amino acid:H+ symporter (Leucine)
   H+ [extracellular] + L-Leucine [extracellular] -> H+ [cytosol] + L-Leucine [cytosol]

74. sulfate transport in via proton symport, EC 2.A.53.-.-
   Sulfate [extracellular] + H+ [extracellular] -> Sulfate [cytosol] + H+ [cytosol]

75. CoA transporter
   CoA [extracellular] -> CoA [cytosol]

76. folate transport via proton simport
   H+ [extracellular] + Folate [extracellular] -> H+ [cytosol] + Folate [cytosol]

77. L-valine transport in via proton symport
   H+ [extracellular] + L-Valine [extracellular] -> H+ [cytosol] + L-Valine [cytosol]

78. Branched chain amino acid:H+ symporter (Isoleucine)
   H+ [extracellular] + L-Isoleucine [extracellular] -> H+ [cytosol] + L-Isoleucine [cytosol]

79. Menaquinone transport
   Menaquinone 7 [extracellular] -> Menaquinone 7 [cytosol]

80. S-methylmethionine permease
   H+ [cytosol] + S-Methyl-L-methionine [cytosol] -> H+ [extracellular] + S-Methyl-L-methionine [extracellular]

81. spermidine transport via ABC system, EC 3.6.3.31
   H2O [cytosol] + ATP [cytosol] + Spermidine [extracellular] -> ADP [cytosol] + Phosphate [cytosol] + H+ [cytosol] + Spermidine [cytosol]

82. calcium transport in/out via proton antiporter, EC 2.A.19.-.-
   Ca2+ [extracellular] + H+ [cytosol] -> Ca2+ [cytosol] + H+ [extracellular]

83. Copper transport via ABC system
   H2O [cytosol] + ATP [cytosol] + Cu2+ [extracellular] -> ADP [cytosol] + Phosphate [cytosol] + Cu2+ [cytosol] + H+ [cytosol]
   Genes: 1598_._290_._peg_._1194 or 1598_._290_._peg_._129 or 1598_._290_._peg_._1438 or 1598_._290_._peg_._594

84. Copper-transporting ATPase, EC 3.6.3.-, 3.6.3.4, 3.A.3.-.-
   H2O [cytosol] + ATP [cytosol] + Cu2+ [cytosol] -> ADP [cytosol] + Phosphate [cytosol] + Cu2+ [extracellular] + H+ [cytosol]
   Genes: 1598_._290_._peg_._1194 or 1598_._290_._peg_._129 or 1598_._290_._peg_._1438 or 1598_._290_._peg_._594

85. Mg2+-importing ATPase, EC 3.6.3.2, 7.2.2.m
   H2O [cytosol] + ATP [cytosol] + Mg [extracellular] -> ADP [cytosol] + Phosphate [cytosol] + H+ [cytosol] + Mg [cytosol]

86. magnesium transport in/out via permease (no H+), EC 1.A.35.-.-
   Mg [cytosol] <-> Mg [extracellular]
   Genes: 1598_._290_._peg_._1917

Genes: 1598_._290_._peg_._1317, 1598_._290_._peg_._1966, 1598_._290_._peg_._2058, 1598_._290_._peg_._2132, 1598_._290_._peg_._2134, 1598_._290_._peg_._1194, 1598_._290_._peg_._129, 1598_._290_._peg_._1438, 1598_._290_._peg_._594, 1598_._290_._peg_._110, 1598_._290_._peg_._694, 1598_._290_._peg_._1882, 1598_._290_._peg_._793, 1598_._290_._peg_._2095, 1598_._290_._peg_._1656, 1598_._290_._peg_._2076, 1598_._290_._peg_._1184, 1598_._290_._peg_._115, 1598_._290_._peg_._116, 1598_._290_._peg_._1360, 1598_._290_._peg_._1460, 1598_._290_._peg_._1999, 1598_._290_._peg_._2212, 1598_._290_._peg_._2213, 1598_._290_._peg_._1815, 1598_._290_._peg_._2070, 1598_._290_._peg_._2071, 1598_._290_._peg_._2072, 1598_._290_._peg_._2073, 1598_._290_._peg_._1318, 1598_._290_._peg_._1813, 1598_._290_._peg_._1282, 1598_._290_._peg_._1915, 1598_._290_._peg_._722, 1598_._290_._peg_._1073, 1598_._290_._peg_._405, 1598_._290_._peg_._1122, 1598_._290_._peg_._809, 1598_._290_._peg_._1275, 1598_._290_._peg_._964, 1598_._290_._peg_._1481, 1598_._290_._peg_._1482, 1598_._290_._peg_._1485, 1598_._290_._peg_._1369, 1598_._290_._peg_._828, 1598_._290_._peg_._1917, 1598_._290_._peg_._2144, 1598_._290_._peg_._746, 1598_._290_._peg_._790, 1598_._290_._peg_._112, 1598_._290_._peg_._1133, 1598_._290_._peg_._884, 1598_._290_._peg_._1272, 1598_._290_._peg_._1273, 1598_._290_._peg_._144